Path2Models BMID000000142540: beta-Alanine metabolism
Organism: Mycobacterium tuberculosis str. Beijing/NITR203
6 reactions and 26 genes.
The model assigns no subsystems; reactions are grouped by the KEGG pathway of their KEGG reaction, so a group may be only a fragment of its pathway. Arrows are two-way because the pipeline did not curate directions.

1. S-adenosylmethioninamine:spermidine 3-aminopropyltransferase (MNXR4895_i), EC 2.5.1.16, 2.5.1.22
   H(+) + 5'-S-methyl-5'-thioadenosine + spermine(4+) <-> spermidine(3+) + S-adenosylmethioninaminium  (intracellular)
   Genes: J112_13950

2. 3-Hydroxypropionyl-CoA hydro-lyase (MNXR4458_i), EC 4.2.1.116, 4.2.1.17
   H2O + acryloyl-CoA(4-) <-> 3-hydroxypropanoyl-CoA(4-)  (intracellular)
   Genes: J112_01210 or J112_02425 or J112_03380 or J112_03605 or J112_03615 or J112_04625 or J112_04880 or J112_05245 or J112_05780 or J112_05785 or J112_06155 or J112_06160 or J112_07905 or J112_10310 or J112_13330 or J112_14360 or J112_15165 or J112_16280 or J112_18930 or J112_19110 or J112_20290

3. (R)-Pantoate:beta-alanine ligase (AMP-forming) (MNXR4088_i), EC 6.3.2.1
   H(+) + diphosphate(3-) + AMP + (R)-pantothenate <-> beta-alanine zwitterion + ATP + (R)-pantoate  (intracellular)
   Genes: J112_19385

4. L-aspartate 1-carboxy-lyase (beta-alanine-forming) (MNXR855_i), EC 4.1.1.11, 4.1.1.15
   H(+) + L-aspartate(1-) <-> CO(2) + beta-alanine zwitterion  (intracellular)
   Genes: J112_18480 or J112_19380

5. 3-Oxopropanoate:NAD+ oxidoreductase (decarboxylating, CoA-acetylating) (MNXR3607_i), EC 1.2.1.-, 1.2.1.18, 1.2.1.27
   CoA + 3-oxopropanoate + NAD(+) <-> NADH(2-) + CO(2) + acetyl-CoA(4-)  (intracellular)
   Genes: J112_04050

6. 3-Oxopropanoate:NADP+ oxidoreductase (decarboxylating, CoA-acetylating) (MNXR5704_i), EC 1.2.1.-, 1.2.1.18
   CO(2) + acetyl-CoA(4-) + NADPH <-> CoA + 3-oxopropanoate + NADP(+)  (intracellular)
   Genes: J112_04050

Genes: J112_13950, J112_01210, J112_02425, J112_03380, J112_03605, J112_03615, J112_04625, J112_04880, J112_05245, J112_05780, J112_05785, J112_06155, J112_06160, J112_07905, J112_10310, J112_13330, J112_14360, J112_15165, J112_16280, J112_18930, J112_19110, J112_20290, J112_04050, J112_19385, J112_18480, J112_19380